Phenylalanine, tyrosine and tryptophan biosynthesis in Azoarcus sp. KH32C
Subsystem of Path2Models BMID000000142226, a genome-scale metabolic model of Azoarcus sp. KH32C. It holds 31 reactions and 24 genes.
The model assigns no subsystems; reactions are grouped by the KEGG pathway of their KEGG reaction, so a group may be only a fragment of its pathway. Arrows are two-way because the pipeline did not curate directions.

1. L-serine hydro-lyase [adding 1-C-(indol-3-yl)glycerol 3-phosphate; L-tryptophan and glyceraldehyde-3-phosphate-forming] (MNXR5139_i), EC 4.2.1.20
   H2O + D-glyceraldehyde 3-phosphate + L-tryptophan zwitterion <-> L-serine + (1S,2R)-1-C-(indol-3-yl)glycerol 3-phosphate(2-)  (intracellular)
   Genes: AZKH_0671 or AZKH_3107 or AZKH_3108

2. (1S,2R)-1-C-(indol-3-yl)glycerol 3-phosphate D-glyceraldehyde-3-phosphate-lyase (MNXR5141_i), EC 4.1.2.8, 4.2.1.20
   indole + D-glyceraldehyde 3-phosphate <-> (1S,2R)-1-C-(indol-3-yl)glycerol 3-phosphate(2-)  (intracellular)
   Genes: AZKH_3107

3. 1-(2-Carboxyphenylamino)-1-deoxy-D-ribulose-5-phosphate carboxy-lyase(cyclizing) (MNXR3091_i), EC 4.1.1.48
   H(+) + 1-(2-carboxylatophenylamino)-1-deoxy-D-ribulose 5-phosphate(3-) <-> CO(2) + H2O + (1S,2R)-1-C-(indol-3-yl)glycerol 3-phosphate(2-)  (intracellular)
   Genes: AZKH_3670

4. prephenate hydro-lyase (decarboxylating; phenylpyruvate-forming) (MNXR4404_i), EC 1.3.1.12, 4.2.1.51, 4.2.1.91
   H(+) + prephenate <-> CO(2) + H2O + keto-phenylpyruvate  (intracellular)
   Genes: AZKH_3558

5. L-arogenate hydro-lyase (decarboxylating; L-phenylalanine-forming) (MNXR8552_i), EC 4.2.1.51, 4.2.1.91
   H(+) + L-arogenate(1-) <-> CO(2) + H2O + L-phenylalanine  (intracellular)
   Genes: AZKH_3558

6. Prephenate:NAD+ oxidoreductase(decarboxylating) (MNXR4402_i), EC 1.3.1.12, 1.3.1.43, 1.3.1.52
   prephenate + NAD(+) <-> NADH(2-) + CO(2) + 3-(4-hydroxyphenyl)pyruvate  (intracellular)
   Genes: AZKH_3557

7. L-tyrosine:2-oxoglutarate aminotransferase (MNXR32524_i), EC 2.6.1.1, 2.6.1.5, 2.6.1.57, 2.6.1.9
   2-oxoglutarate + L-tyrosine zwitterion <-> 3-(4-hydroxyphenyl)pyruvate + L-glutamate  (intracellular)
   Genes: AZKH_0756 or AZKH_0438 or AZKH_2862

8. Prephenate:NADP+ oxidoreductase(decarboxylating) (MNXR4403_i), EC 1.3.1.13, 1.3.1.43
   CO(2) + 3-(4-hydroxyphenyl)pyruvate + NADPH <-> NADP(+) + prephenate  (intracellular)
   Genes: AZKH_3557

9. Shikimate:NADP+ 3-oxidoreductase (MNXR55917_i), EC 1.1.1.25, 1.1.1.282
   H(+) + NADPH + 3-Dehydroshikimate <-> NADP(+) + shikimate  (intracellular)
   Genes: AZKH_3828 or AZKH_p0471 or AZKH_p0543

10. ATP:shikimate 3-phosphotransferase (MNXR4842_i), EC 2.7.1.71
   H(+) + 3-phosphoshikimate + ADP <-> ATP + shikimate  (intracellular)
   Genes: AZKH_4216

11. Shikimate:pyrroloquinoline-quinone 3-oxidoreductase (MNXR59365_i), EC 1.1.5.8, 1.1.99.25
   3-Dehydroshikimate + pyrroloquinoline quinol(3-) <-> pyrroloquinoline quinone + shikimate  (intracellular)
   Genes: AZKH_3828 or AZKH_p0471 or AZKH_p0543

12. shikimate:NAD+ 3-oxidoreductase (MNXR56274_i), EC 1.1.1.-, 1.1.1.25, 1.1.1.282
   H(+) + NADH(2-) + 3-Dehydroshikimate <-> shikimate + NAD(+)  (intracellular)
   Genes: AZKH_3828 or AZKH_p0471 or AZKH_p0543

13. L-phenylalanine:NAD+ oxidoreductase (deaminating) (MNXR7121_i), EC 1.4.1.20, 1.4.1.9
   H2O + NAD(+) + L-phenylalanine <-> H(+) + NADH(2-) + NH4(+) + keto-phenylpyruvate  (intracellular)
   Genes: AZKH_0438 or AZKH_0756 or AZKH_2862

14. chorismate pyruvate-lyase (amino-accepting; anthranilate-forming) (MNXR729_i), EC 4.1.3.27
   H(+) + anthranilate + H2O + pyruvate <-> NH4(+) + chorismate(2-)  (intracellular)
   Genes: AZKH_3672 or AZKH_3673

15. 5-O-(1-Carboxyvinyl)-3-phosphoshikimate phosphate-lyase (chorismate-forming) (MNXR1160_i), EC 4.2.3.5
   chorismate(2-) + phosphate <-> 5-O-(1-carboxylatovinyl)-3-phosphonatoshikimate  (intracellular)
   Genes: AZKH_3119

16. Phosphoenolpyruvate:3-phosphoshikimate 5-O-(1-carboxyvinyl)-transferase (MNXR4464_i), EC 2.5.1.19
   3-phosphoshikimate + phosphoenolpyruvate <-> 5-O-(1-carboxylatovinyl)-3-phosphonatoshikimate + phosphate  (intracellular)
   Genes: AZKH_3556

17. Chorismate pyruvate-lyase (amino-accepting) (MNXR32743_i), EC 4.1.3.27
   H(+) + anthranilate + pyruvate + L-glutamate <-> chorismate(2-) + L-glutamine zwitterion  (intracellular)
   Genes: AZKH_3672 or AZKH_3673

18. Chorismate pyruvatemutase (MNXR1159_i), EC 5.4.99.5
   chorismate(2-) <-> prephenate  (intracellular)
   Genes: AZKH_3558

19. L-arogenate:2-oxoglutarate aminotransferase (MNXR8691_i), EC 2.6.1.57, 2.6.1.78
   oxaloacetate + L-arogenate(1-) <-> L-aspartate(1-) + prephenate  (intracellular)
   Genes: AZKH_0438 or AZKH_2862

20. L-arogenate:2-oxoglutarate aminotransferase (MNXR33976_i), EC 2.6.1.79
   2-oxoglutarate + L-arogenate(1-) <-> prephenate + L-glutamate  (intracellular)
   Genes: AZKH_0438 or AZKH_2862

21. L-Phenylalanine:2-oxoglutarate aminotransferase (MNXR32168_i), EC 2.6.1.1, 2.6.1.24, 2.6.1.42, 2.6.1.5, 2.6.1.57, 2.6.1.58, 2.6.1.60, 2.6.1.7, 2.6.1.9
   2-oxoglutarate + L-phenylalanine <-> keto-phenylpyruvate + L-glutamate  (intracellular)
   Genes: AZKH_0438 or AZKH_2862 or AZKH_0756

22. L-Phenylalanine:oxygen oxidoreductase (deaminating) (MNXR10200_i), EC 1.4.3.2
   H2O + dioxygen + L-phenylalanine <-> NH4(+) + keto-phenylpyruvate + hydrogen peroxide  (intracellular)
   Genes: AZKH_0438 or AZKH_0756 or AZKH_2862

23. L-Tyrosine:oxygen oxidoreductase (deaminating) (MNXR14134_i), EC 1.4.3.2
   H(+) + H2O + dioxygen + L-tyrosine zwitterion <-> H(+) + NH4(+) + 3-(4-hydroxyphenyl)pyruvate + hydrogen peroxide  (intracellular)
   Genes: AZKH_0438 or AZKH_0756 or AZKH_2862

24. L-tyrosine:pyruvate aminotransferase (MNXR18726_i), EC 2.6.1.58
   pyruvate + L-tyrosine zwitterion <-> 3-(4-hydroxyphenyl)pyruvate + L-alanine zwitterion  (intracellular)
   Genes: AZKH_0438 or AZKH_0756 or AZKH_2862

25. L-phenylalanine:pyruvate aminotransferase (MNXR8072_i), EC 2.6.1.58
   pyruvate + L-phenylalanine <-> keto-phenylpyruvate + L-alanine zwitterion  (intracellular)
   Genes: AZKH_0438 or AZKH_0756 or AZKH_2862

26. L-serine hydro-lyase (adding indole; L-tryptophan-forming) (MNXR5140_i), EC 4.2.1.122, 4.2.1.20
   H2O + L-tryptophan zwitterion <-> indole + L-serine  (intracellular)
   Genes: AZKH_0671 or AZKH_3108 or AZKH_3107

27. Phosphoenolpyruvate:D-erythrose-4-phosphate C-(1-carboxyvinyl)transferase (phosphate hydrolysing, 2-carboxy-2-oxoethyl-forming) (MNXR1486_i), EC 2.5.1.54, 4.1.2.15
   H2O + D-erythrose 4-phosphate(2-) + phosphoenolpyruvate <-> 7-phospho-2-dehydro-3-deoxy-D-arabino-heptonate + phosphate  (intracellular)
   Genes: AZKH_1022 or AZKH_2403

28. 2-Dehydro-3-deoxy-D-arabino-heptonate 7-phosphate phosphate-lyase (cyclyzing) (MNXR1594_i), EC 4.2.3.4, 4.6.1.3
   (-)-3-dehydroquinate + phosphate <-> 7-phospho-2-dehydro-3-deoxy-D-arabino-heptonate  (intracellular)
   Genes: AZKH_4215

29. N-(5-Phospho-D-ribosyl)anthranilate:pyrophosphate phosphoribosyl-transferase (MNXR55047_i), EC 2.4.2.18
   anthranilate + 5-phosphoribosyl diphosphate <-> diphosphate(3-) + N-(5-phosphonato-beta-D-ribosyl)anthranilate  (intracellular)
   Genes: AZKH_3671

30. N-(5-Phospho-beta-D-ribosyl)anthranilate ketol-isomerase (MNXR4422_i), EC 5.3.1.24
   N-(5-phosphonato-beta-D-ribosyl)anthranilate <-> 1-(2-carboxylatophenylamino)-1-deoxy-D-ribulose 5-phosphate(3-)  (intracellular)
   Genes: AZKH_3109

31. 3-Dehydroquinate hydro-lyase (MNXR55233_i), EC 4.2.1.10
   H2O + 3-Dehydroshikimate <-> (-)-3-dehydroquinate  (intracellular)
   Genes: AZKH_3745 or AZKH_p0542